# Peroxisome - Erythrobacter sp. 3-20A1M
KEGG pathway eryz04146
Organism: Erythrobacter sp. 3-20A1M (Prokaryotes > Bacteria > Alphaproteobacteria > Erythrobacter)
Derived from the reference map by orthology, which does not show that the pathway is active here.
Only part of this genome's gene assignments is listed here.
Class: Cellular Processes > Transport and catabolism

[Genes]
* F7D01_01080: NADP-dependent isocitrate dehydrogenase [K00031; EC 1.1.1.42]
* F7D01_05640: CoA transferase [K01796; EC 5.1.99.4]
* F7D01_06375: AMP-binding protein [K01897; EC 6.2.1.3]
* F7D01_06725: AMP-binding protein [K01897; EC 6.2.1.3]
* F7D01_10855: AMP-binding protein [K01897; EC 6.2.1.3]
* nudC (F7D01_01890): (GenBank) NAD(+) diphosphatase [K03426; EC 3.6.1.22]
* F7D01_09420: catalase [K03781; EC 1.11.1.6]
* F7D01_08495: superoxide dismutase [Fe] [K04564; EC 1.15.1.1]
* F7D01_07255: superoxide dismutase family protein [K04565; EC 1.15.1.1]
* F7D01_07390: hypothetical protein [K04565; EC 1.15.1.1]
